One subsystem of Path2Models BMID000000140581, a genome-scale metabolic model of Rhodopseudomonas palustris (strain BisB18): 17 reactions and 22 genes.
The model assigns no subsystems; reactions are grouped by the KEGG pathway of their KEGG reaction, so a group may be only a fragment of its pathway. Arrows are two-way because the pipeline did not curate directions.

1. D-glycero-beta-D-manno-heptose 1,7-bisphosphate 7-phosphohydrolase, EC 3.1.3.82
   D-glycero-beta-D-manno-heptose 1,7-bisphosphate + H2O <-> D-glycero-beta-D-manno-heptose 1-phosphate + phosphate  (intracellular)
   Genes: RPC_1429

2. ATP:D-glycero-beta-D-manno-heptose 1-phosphate adenylyltransferase, EC 2.7.7.70
   H(+) + D-glycero-beta-D-manno-heptose 1-phosphate + ATP <-> diphosphate(3-) + ADP-D-glycero-D-manno-heptose(2-)  (intracellular)
   Genes: RPC_1432 or MetaCyc_GH3E_1452_MONOMER

3. ADP-D-glycero-D-manno-heptose 6-epimerase, EC 5.1.3.20
   ADP-D-glycero-D-manno-heptose(2-) <-> ADP-L-glycero-beta-D-manno-heptose  (intracellular)
   Genes: RPC_1431 or MetaCyc_GH3E_1451_MONOMER

4. CTP:3-deoxy-D-manno-octulosonate cytidylyltransferase, EC 2.7.7.38
   H(+) + diphosphate(3-) + CMP-3-deoxy-D-manno-octulosonate <-> CTP(3-) + 3-deoxy-D-manno-octulosonate  (intracellular)
   Genes: RPC_3731 or MetaCyc_GH3E_3783_MONOMER

5. 3-Deoxy-D-manno-octulosonate-8-phosphate 8-phosphohydrolase, EC 3.1.3.45
   phosphate + 3-deoxy-D-manno-octulosonate <-> 8-phosphonato-3-deoxy-D-manno-oct-2-ulosonate(3-) + H2O  (intracellular)

6. phosphoenolpyruvate:D-arabinose-5-phosphate C-(1-carboxyvinyl)transferase (phosphate-hydrolysing, 2-carboxy-2-oxoethyl-forming), EC 2.5.1.55, 4.1.2.16
   D-arabinose 5-phosphate + H2O + phosphoenolpyruvate <-> 8-phosphonato-3-deoxy-D-manno-oct-2-ulosonate(3-) + phosphate  (intracellular)
   Genes: RPC_2477 or MetaCyc_GH3E_2506_MONOMER

7. ATP:D-glycero-beta-D-manno-heptose 7-phosphate 1-phosphotransferase, EC 2.7.1.167
   H(+) + D-glycero-beta-D-manno-heptose 1,7-bisphosphate + ADP <-> D-glycero-beta-D-manno-heptose 7-phosphate + ATP  (intracellular)
   Genes: RPC_1432

8. R05146, EC 2.3.1.-
   (KDO)2-(lauroyl)-lipid IVA + holo-[acyl-carrier protein] <-> a dodecanoyl-[acp] + (KDO)2-lipid IVA  (intracellular)
   Genes: RPC_2032 or RPC_2106 or MetaCyc_GH3E_2131_MONOMER

9. CMP-3-deoxy-D-manno-oct-2-ulosonate:(KDO)-lipid IVA 3-deoxy-D-manno-oct-2-ulosonate transferase, EC 2.4.99.13
   H(+) + CMP + (KDO)2-lipid IVA <-> (KDO)-lipid IVA + CMP-3-deoxy-D-manno-octulosonate  (intracellular)
   Genes: RPC_4705

10. CMP-3-deoxy-D-manno-oct-2-ulosonate:lipid IVA 3-deoxy-D-manno-oct-2-ulosonate transferase, EC 2.4.99.12
   H(+) + (KDO)-lipid IVA + CMP <-> lipid IVA(4-) + CMP-3-deoxy-D-manno-octulosonate  (intracellular)
   Genes: RPC_4705

11. ATP:2,3,2',3'-tetrakis(3-hydroxytetradecanoyl)-D-glucosaminyl-beta-D-1,6-glucosaminyl-alpha-phosphate 4-O'-phosphotransferase, EC 2.7.1.130
   H(+) + lipid IVA(4-) + ADP <-> lipid A disaccharide + ATP  (intracellular)
   Genes: RPC_4704 or MetaCyc_GH3E_4775_MONOMER

12. UDP-2,3-bis(3-hydroxytetradecanoyl)glucosamine:2,3-bis-(3-hydroxytetradecanoyl)-alpha-D-glucosaminyl-1-phosphate 2,3-bis(3-hydroxytetradecanoyl)-glucosaminyltransferase, EC 2.4.1.182
   H(+) + lipid A disaccharide + UDP <-> UDP-2,3-bis(3-hydroxytetradecanoyl)-D-glucosamine(2-) + lipid X(2-)  (intracellular)
   Genes: RPC_2449 or MetaCyc_GH3E_2478_MONOMER

13. UDP-2,3-bis[(3R)-3-hydroxymyristoyl]-alpha-D-glucosamine 2,3-bis[(3R)-3-hydroxymyristoyl]-beta-D-glucosaminyl 1-phosphate phosphohydrolase, EC 3.6.1.54
   2 H(+) + lipid X(2-) + UMP(2-) <-> UDP-2,3-bis(3-hydroxytetradecanoyl)-D-glucosamine(2-) + H2O  (intracellular)

14. (3R)-3-hydroxymyristoyl-[acyl-carrier protein]:UDP-3-O-[(3R)-3-hydroxymyristoyl]-alpha-D-glucosamine N-acetyltransferase, EC 2.3.1.191
   UDP-2,3-bis(3-hydroxytetradecanoyl)-D-glucosamine(2-) + holo-[acyl-carrier protein] <-> (3R)-3-Hydroxytetradecanoyl-[acyl-carrier protein] + UDP-3-O-[(3R)-3-hydroxytetradecanoyl]-D-glucosamine(1-)  (intracellular)
   Genes: RPC_2445 or RPC_2464

15. (R)-3-Hydroxytetradecanoly-[acyl-carrier-protein]:UDP-N-acetyl-glucosamine 3-O-(3-hydroxytetradecanoyl)transferase, EC 2.3.1.129
   UDP-3-O-[(3R)-3-hydroxytetradecanoyl]-N-acetyl-alpha-D-glucosamine + holo-[acyl-carrier protein] <-> (3R)-3-Hydroxytetradecanoyl-[acyl-carrier protein] + UDP-N-acetyl-alpha-D-glucosamine(2-)  (intracellular)
   Genes: RPC_2447

16. UDP-3-O-[(3R)-3-hydroxymyristoyl]-N-acetylglucosamine amidohydrolase, EC 3.5.1.108
   H2O + UDP-3-O-[(3R)-3-hydroxytetradecanoyl]-N-acetyl-alpha-D-glucosamine <-> UDP-3-O-[(3R)-3-hydroxytetradecanoyl]-D-glucosamine(1-) + acetate  (intracellular)
   Genes: RPC_3297 or MetaCyc_GH3E_3339_MONOMER

17. D-glycero-alpha-D-manno-heptose 1,7-bisphosphate 7-phosphohydrolase, EC 3.1.3.83
   H2O + D-glycero-alpha-D-manno-heptose 1,7-bisphosphate <-> D-glycero-alpha-D-manno-heptose 1-phosphate + phosphate  (intracellular)
   Genes: RPC_1429

Subsystem: Lipopolysaccharide biosynthesis